One subsystem of Path2Models BMID000000141700, a genome-scale metabolic model of Lactobacillus amylovorus (strain GRL 1112): 10 reactions and 4 genes.
The model assigns no subsystems; reactions are grouped by the KEGG pathway of their KEGG reaction, so a group may be only a fragment of its pathway. Arrows are two-way because the pipeline did not curate directions.

- H(+) + pyridoxamine 5'-phosphate(1-) + ADP <=> ATP + pyridoxaminium(1+) in the intracellular. ATP:pyridoxal 5'-phosphotransferase (EC 2.7.1.35), encoded by LA2_05275 or MetaCyc_GI0Z_1074_MONOMER.
- H2O + pyridoxamine 5'-phosphate(1-) <=> pyridoxaminium(1+) + phosphate in the intracellular. pyridoxamine-5'-phosphate phosphohydrolase (EC 3.1.3.74), encoded by LA2_05275.
- H(+) + pyridoxine 5'-phosphate(2-) + ADP <=> ATP + pyridoxine in the intracellular. ATP:pyridoxine 5'-phosphotransferase (EC 2.7.1.-, 2.7.1.35), encoded by LA2_05275 or MetaCyc_GI0Z_1074_MONOMER.
- H2O + pyridoxine 5'-phosphate(2-) <=> pyridoxine + phosphate in the intracellular. pyridoxine-5'-phosphate phosphohydrolase (EC 3.1.3.74), encoded by LA2_05275.
- H2O + 4-(phosphonooxy)-L-threonine <=> 4-hydroxy-L-threonine + phosphate in the intracellular. O-Phospho-4-hydroxy-L-threonine phospho-lyase (adding water) (EC 4.2.3.1), encoded by LA2_06820.
- H2O + pyridoxamine 5'-phosphate(1-) + dioxygen <=> NH4(+) + pyridoxal 5'-phosphate + hydrogen peroxide in the intracellular. Pyridoxamine-5'-phosphate:oxygen oxidoreductase (deaminating) (EC 1.4.3.5), no gene assigned.
- H(+) + pyridoxal 5'-phosphate + ADP <=> ATP + pyridoxal in the intracellular. ATP:pyridoxal 5'-phosphotransferase (EC 2.7.1.35), encoded by LA2_05275 or MetaCyc_GI0Z_1074_MONOMER.
- pyridoxal + phosphate <=> pyridoxal 5'-phosphate + H2O in the intracellular. pyridoxal-5'-phosphate phosphohydrolase (EC 3.1.3.74), encoded by LA2_05275.
- dioxygen + pyridoxine 5'-phosphate(2-) <=> pyridoxal 5'-phosphate + hydrogen peroxide in the intracellular. Pyridoxine 5-phosphate:oxygen oxidoreductase (EC 1.4.3.5), no gene assigned.
- H(+) + NADH(2-) + 4-pyridoxolactone <=> pyridoxal + NAD(+) in the intracellular. Pyridoxal:NAD+ 4-oxidoreductase (EC 1.1.1.107), encoded by MetaCyc_GI0Z_716_MONOMER.

Genes: LA2_05275, MetaCyc_GI0Z_1074_MONOMER, LA2_06820, MetaCyc_GI0Z_716_MONOMER

Subsystem: Vitamin B6 metabolism